One subsystem of Lactobacillus odoratitofui DSM 19909 = JCM 15043 (Tjmoutinho/Lactobacillus), a genome-scale metabolic model of Secundilactobacillus odoratitofui DSM 19909 = JCM 15043: 18 reactions and 30 genes.
The model file names no subsystems; reactions are grouped by the subsystem or pathway that their identifiers have in BiGG, VMH, KEGG or MetaCyc, so a group may be only a fragment of its pathway.

1. ITP:oxaloacetate carboxy-lyase (adding ITP; phosphoenolpyruvate-forming), EC 4.1.1.32
   Oxaloacetate + ITP ⇌ CO2 + Phosphoenolpyruvate + IDP  (cytosol)
   Genes: 1423776_._4_._peg_._983

2. ATP:pyruvate 2-O-phosphotransferase, EC 2.7.1.40
   ATP + Pyruvate ⇌ ADP + Phosphoenolpyruvate + H+  (cytosol)
   Genes: 1423776_._4_._peg_._1114

3. 2-phospho-D-glycerate hydro-lyase (phosphoenolpyruvate-forming), EC 4.2.1.11
   2-Phospho-D-glycerate ⇌ H2O + Phosphoenolpyruvate  (cytosol)
   Genes: 1423776_._4_._peg_._2

4. D-Glyceraldehyde-3-phosphate:NAD+ oxidoreductase(phosphorylating), EC 1.2.1.12, 1.2.1.59
   NAD + Phosphate + Glyceraldehyde3-phosphate ⇌ NADH + H+ + 1,3-Bisphospho-D-glycerate  (cytosol)
   Genes: 1423776_._4_._peg_._2037 or 1423776_._4_._peg_._5

5. ATP:3-phospho-D-glycerate 1-phosphotransferase, EC 2.7.2.3
   ATP + 3-Phosphoglycerate ⇌ ADP + 1,3-Bisphospho-D-glycerate  (cytosol)
   Genes: 1423776_._4_._peg_._4

6. GTP:oxaloacetate carboxy-lyase (adding GTP;phosphoenolpyruvate-forming), EC 4.1.1.32
   Oxaloacetate + GTP → CO2 + GDP + Phosphoenolpyruvate  (cytosol)
   Genes: 1423776_._4_._peg_._983

7. (S)-Lactate:NAD+ oxidoreductase, EC 1.1.1.27
   NAD + L-Lactate ⇌ NADH + Pyruvate + H+  (cytosol)
   Genes: (1423776_._4_._peg_._1482 or 1423776_._4_._peg_._1803 or 1423776_._4_._peg_._2196 or 1423776_._4_._peg_._2376 or 1423776_._4_._peg_._443) or (1423776_._4_._peg_._1482 or 1423776_._4_._peg_._1803 or 1423776_._4_._peg_._2196 or 1423776_._4_._peg_._2376 or 1423776_._4_._peg_._443)

8. pyruvate:thiamin diphosphate acetaldehydetransferase (decarboxylating), EC 1.2.4.1, 2.2.1.6, 4.1.1.1
   Pyruvate + TPP + H+ → CO2 + 2-Hydroxyethyl-ThPP  (cytosol)
   Genes: 1423776_._4_._peg_._1249 and 1423776_._4_._peg_._1250

9. 2-(alpha-Hydroxyethyl)thiamine diphosphate:lipoamide, EC 1.2.4.1
   Lipoamide + 2-Hydroxyethyl-ThPP ⇌ TPP + S-Acetyldihydrolipoamide  (cytosol)
   Genes: 1423776_._4_._peg_._1249 and 1423776_._4_._peg_._1250

10. acetyl-CoA:enzyme N6-(dihydrolipoyl)lysine S-acetyltransferase, EC 2.3.1.12
   Acetyl-CoA + Dihydrolipoamide ⇌ CoA + S-Acetyldihydrolipoamide  (cytosol)
   Genes: 1423776_._4_._peg_._1248

11. D-glyceraldehyde-3-phosphate aldose-ketose-isomerase, EC 5.3.1.1
   Glyceraldehyde3-phosphate ⇌ Glycerone-phosphate  (cytosol)
   Genes: 1423776_._4_._peg_._1520 or 1423776_._4_._peg_._3

12. 2-Phospho-D-glycerate 2,3-phosphomutase, EC 5.4.2.1, 5.4.2.11, 5.4.2.12
   2-Phospho-D-glycerate ⇌ 3-Phosphoglycerate  (cytosol)
   Genes: 1423776_._4_._peg_._375 or 1423776_._4_._peg_._81

13. Ethanol:NAD+ oxidoreductase, EC 1.1.1.1, 1.1.1.71
   NAD + Ethanol ⇌ NADH + H+ + Acetaldehyde  (cytosol)
   Genes: (1423776_._4_._peg_._1582 or 1423776_._4_._peg_._309 or 1423776_._4_._peg_._630 or 1423776_._4_._peg_._787 or 1423776_._4_._peg_._912) or (1423776_._4_._peg_._1582 or 1423776_._4_._peg_._309 or 1423776_._4_._peg_._630 or 1423776_._4_._peg_._787 or 1423776_._4_._peg_._912)

14. alpha-D-Glucose 1-phosphate 1,6-phosphomutase, EC 5.4.2.2, 5.4.2.5
   Glucose-1-phosphate ⇌ D-glucose-6-phosphate  (cytosol)
   Genes: 1423776_._4_._peg_._1797 or (1423776_._4_._peg_._1784 or 1423776_._4_._peg_._709)

15. alpha-D-Glucose 6-phosphate ketol-isomerase, EC 5.1.3.15, 5.3.1.9
   D-glucose-6-phosphate ⇌ beta-D-Glucose 6-phosphate  (cytosol)
   Genes: 1423776_._4_._peg_._2317

16. beta-D-Glucose 6-phosphate ketol-isomerase, EC 5.3.1.9
   beta-D-Glucose 6-phosphate ⇌ D-fructose-6-phosphate  (cytosol)
   Genes: 1423776_._4_._peg_._2317

17. ATP:beta-D-glucose 6-phosphotransferase, EC 2.7.1.1, 2.7.1.2
   ATP + beta-D-Glucose ⇌ ADP + H+ + beta-D-Glucose 6-phosphate  (cytosol)
   Genes: 1423776_._4_._peg_._937

18. D-glucose 1-epimerase, EC 5.1.3.3
   D-Glucose ⇌ beta-D-Glucose  (cytosol)
   Genes: 1423776_._4_._peg_._117 or 1423776_._4_._peg_._478

Subsystem: Glycolysis / Gluconeogenesis